Pathway: ABC transporters - Pseudomonas sp. W03
KEGG pathway pswo02010
Organism: Pseudomonas sp. W03 (Prokaryotes > Bacteria > other Gammaproteobacteria > Pseudomonas)
Projected from a reference pathway through KEGG orthologs, so not all of it need apply to this organism.
Class: Environmental Information Processing > Membrane transport

[Interactions and regulation (reference wiring, genes placed by orthology)]
Sulfate/Thiosulfate is linked to the complex of SD196_26080 [cysA] + cysW + cysT + SD196_09780 [cysP] (relation type not given).
Orthophosphate is linked to the complex of pstB + pstA + SD196_26645 [pstC] + pstS/SD196_15810 [pstS] (relation type not given).
L-Lysine/L-Arginine/L-Ornithine is linked to the complex of SD196_06965 [hisQ] + SD196_06960 [hisM] + SD196_06955 [hisP] (relation type not given).
Orthophosphoric monoester is linked to the complex of SD196_07225 [phnC] + phnE/SD196_07220 [phnE] + SD196_07230 [phnD] (relation type not given).
L-Histidine is linked to the complex of SD196_06955 [hisP] + SD196_06965 [hisQ] + SD196_06960 [hisM] + SD196_06970 [hisJ] (relation type not given).
Lipopolysaccharide is linked to the complex of SD196_00455 [wzt]/SD196_25440 [wzt] + SD196_00450 [wzm]/SD196_25435 [wzm] (relation type not given).
Taurine is linked to the complex of SD196_23710 [tauB] + SD196_23705 [tauC] + tauA (relation type not given).
Alkanesulfonate is linked to the complex of ssuB group (ssuB, SD196_00710 [ssuB], SD196_01170 [ssuB], SD196_14395 [ssuB], SD196_19895 [ssuB]) + ssuC group (ssuC, SD196_00715 [ssuC], SD196_01175 [ssuC], SD196_01180 [ssuC], SD196_14390 [ssuC], SD196_19900 [ssuC]) + SD196_00720 [ssuA] group (SD196_00720 [ssuA], SD196_01210 [ssuA], SD196_14385 [ssuA], SD196_19885 [ssuA], SD196_19905 [ssuA]) (relation type not given).
L-Glutamate/L-Aspartate is linked to the complex of SD196_04160 [gltL] + SD196_04170 [gltJ] + SD196_04165 [gltK] + SD196_04175 [gltI] (relation type not given).
Octopine/Nopaline is linked to the complex of SD196_13155 [occP] + SD196_13145 [occQ] + SD196_13150 [occM] + SD196_13140 [occT] (relation type not given).
Spermidine/Putrescine is linked to the complex of SD196_01455 [potA] group (SD196_01455 [potA], SD196_03820 [potA], SD196_14465 [potA], SD196_23560 [potA], SD196_25805 [potA]) + SD196_01460 [potB] group (SD196_01460 [potB], SD196_03830 [potB], SD196_14475 [potB], SD196_23555 [potB], SD196_25810 [potB]) + SD196_01465 [potC] group (SD196_01465 [potC], SD196_03835 [potC], SD196_14470 [potC], SD196_23550 [potC], SD196_25815 [potC]) + SD196_01470 [potD] group (SD196_01470 [potD], SD196_03825 [potD], SD196_14480 [potD], SD196_23545 [potD], SD196_25820 [potD]) (relation type not given).
Fe3+ is linked to the complex of SD196_06805 [afuC]/SD196_08685 [afuC]/SD196_13730 [afuC] + SD196_01580 [afuB]/SD196_08690 [afuB]/SD196_13735 [afuB] + SD196_01570 [afuA]/SD196_08695 [afuA]/SD196_13740 [afuA] (relation type not given).
Molybdate is linked to the complex of modC + modB + modA/SD196_13185 [modA] (relation type not given).
L-Cystine is linked to the complex of tcyN + tcyL + tcyJ (relation type not given).
L-Amino acid is linked to the complex of SD196_21540 [aapP] + SD196_21545 [aapM] + SD196_21550 [aapQ] + SD196_21555 [aapJ] (relation type not given).
Lipoprotein is linked to the complex of lolD + SD196_18675 [lolC_E_F]/SD196_18685 [lolC_E_F] (relation type not given).
Putrescine is linked to the complex of SD196_25910 [potI] + potA + SD196_09555 [potF] group (SD196_09555 [potF], SD196_12415 [potF], SD196_13535 [potF], SD196_16880 [potF], SD196_17130 [potF], SD196_20015 [potF], SD196_20065 [potF], SD196_23970 [potF], SD196_25925 [potF], SD196_25930 [potF], SD196_25955 [potF], SD196_27240 [potF]) + SD196_25915 [potH] (relation type not given).
L-Arginine/L-Ornithine is linked to the complex of aotP + SD196_08545 [aotQ] + SD196_08550 [aotM] + SD196_08540 [aotJ]/SD196_21600 [aotJ] (relation type not given).
Lipopolysaccharide is linked to the complex of lptB + lptG + lptF (relation type not given).
Heme is linked to the complex of ccmA + ccmB + SD196_09055 [ccmC] (relation type not given).
Maltose/Maltodextrin is linked to SD196_19505 [msmX] (relation type not given).
Betaine/Choline/L-Proline is linked to the complex of choV/SD196_25130 [proV] + choW/SD196_25135 [proW] + choX group (choX, SD196_00185 [proX], SD196_08200 [proX], SD196_16940 [proX], SD196_25140 [proX], SD196_27270 [proX], SD196_27275 [proX]) (relation type not given).
Galactose oligosaccharide/Cyclomaltodextrin/Maltodextrin is linked to SD196_19505 [msmX] (relation type not given).
Hydroxyproline is linked to the complex of SD196_03945 [lhpP] + SD196_03935 [lhpM] + SD196_03925 [lhpO] + SD196_03930 [lhpN] (relation type not given).
L-Lysine/L-Arginine/L-Ornithine is linked to the complex of SD196_25375 [putative lysine/arginine/ornithine/histidine/octopine transport system permease protein] + SD196_25365 [putative lysine/arginine/ornithine/histidine/octopine transport system ATP-binding protein] + SD196_25380 [putative lysine/arginine/ornithine/histidine/octopine transport system permease protein] + SD196_25370 [putative lysine/arginine/ornithine/histidine/octopine transport system substrate-binding protein] (relation type not given).
L-Valine/L-Leucine/L-Isoleucine is linked to the complex of SD196_07180 [livF]/SD196_24210 [livF] + livG/SD196_24215 [livG] + livM/SD196_07190 [livM] + livH/SD196_24225 [livH] + SD196_07200 [livK]/SD196_24230 [livK] (relation type not given).
Melibiose/Raffinose/Isomaltotriose is linked to SD196_19505 [msmX] (relation type not given).
Mannitol/D-Sorbitol is linked to SD196_19505 [msmX] (relation type not given).
D-Methionine is linked to the complex of SD196_00860 [metN]/SD196_16735 [metN] + SD196_00855 [metI]/SD196_16705 [metI]/SD196_16740 [metI] + SD196_00850 [metQ] group (SD196_00850 [metQ], SD196_16710 [metQ], SD196_16730 [metQ], SD196_23675 [metQ]) (relation type not given).
Urea is linked to the complex of urtE + urtD + urtC + urtB + urtA (relation type not given).
Sucrose/Maltose/alpha,alpha-Trehalose is linked to SD196_19505 [msmX] (relation type not given).
Dipeptide/Heme/5-Aminolevulinate is linked to the complex of SD196_04965 [dppF] + SD196_04970 [dppD] + SD196_04975 [dppC] + SD196_04980 [dppB] + SD196_04985 [dppA] group (SD196_04985 [dppA], SD196_04990 [dppA], SD196_05005 [dppA], SD196_05010 [dppA], SD196_26445 [dppA]) (relation type not given).
Cellobiose is linked to SD196_19505 [msmX] (relation type not given).
alpha-1,5-L-Arabinobiose/alpha-1,5-L-Arabinotriose/alpha-1,5-L-Arabinotetraose is linked to SD196_19505 [msmX] (relation type not given).
Chitobiose is linked to SD196_19505 [msmX] (relation type not given).
Phospholipid is linked to the complex of SD196_05210 [mlaF]/SD196_07570 [mlaF] + mlaE/SD196_07575 [mlaE] + SD196_05225 [mlaC] + mlaD/SD196_07565 [mlaD] + SD196_05230 [mlaB] (relation type not given).
Vitamin B12 is linked to SD196_03450 [btuF] (relation type not given).
Fe(III)hydroxamate is linked to the complex of SD196_11720 [fhuD] + fhuB + SD196_11760 [fhuC] (relation type not given).
D-Glucose/D-Mannose is linked to the complex of SD196_19505 [msmX] + SD196_19510 [gtsC] + SD196_19515 [gtsB] + SD196_19520 [gtsA] (relation type not given).
Zinc cation is linked to the complex of znuC + znuB + znuA (relation type not given).

[Genes]
SD196_09780: sulfate ABC transporter substrate-binding protein [K02048]
SD196_26065: sulfate ABC transporter substrate-binding protein [K23163]
cysT (SD196_26070): (GenBank) sulfate ABC transporter permease subunit CysT [K02046]
cysW (SD196_26075): (GenBank) sulfate ABC transporter permease subunit CysW [K02047]
SD196_26080: sulfate ABC transporter ATP-binding protein [K02045; EC 7.3.2.3]
tauA (SD196_23715): (GenBank) taurine ABC transporter substrate-binding protein [K15551]
SD196_23705: ABC transporter permease subunit [K15552]
SD196_23710: taurine ABC transporter ATP-binding protein [K10831; EC 7.6.2.7]
SD196_00720: ABC transporter substrate-binding protein [K15553]
SD196_01210: ABC transporter substrate-binding protein [K15553]
SD196_14385: ABC transporter substrate-binding protein [K15553]
SD196_19885: sulfonate ABC transporter substrate-binding protein [K15553]
SD196_19905: aliphatic sulfonate ABC transporter substrate-binding protein [K15553]
SD196_00715: ABC transporter permease [K15554]
SD196_01175: ABC transporter permease [K15554]
SD196_01180: ABC transporter permease [K15554]
SD196_14390: ABC transporter permease [K15554]
ssuC (SD196_19875): (GenBank) aliphatic sulfonate ABC transporter permease SsuC [K15554]
SD196_19900: ABC transporter permease [K15554]
SD196_00710: ABC transporter ATP-binding protein [K15555; EC 7.6.2.14]
SD196_01170: ABC transporter ATP-binding protein [K15555; EC 7.6.2.14]
SD196_14395: ABC transporter ATP-binding protein [K15555; EC 7.6.2.14]
ssuB (SD196_19870): (GenBank) aliphatic sulfonates ABC transporter ATP-binding protein [K15555; EC 7.6.2.14]
SD196_19895: ABC transporter ATP-binding protein [K15555; EC 7.6.2.14]
modA (SD196_09605): (GenBank) molybdate ABC transporter substrate-binding protein [K02020]
SD196_13185: substrate-binding domain-containing protein [K02020]
modB (SD196_09610): (GenBank) molybdate ABC transporter permease subunit [K02018]
modC (SD196_09615): (GenBank) molybdenum ABC transporter ATP-binding protein [K02017; EC 7.3.2.5]
SD196_01570: extracellular solute-binding protein [K02012]
SD196_08695: putative 2-aminoethylphosphonate ABC transporter substrate-binding protein [K02012]
SD196_13740: iron ABC transporter substrate-binding protein [K02012]
SD196_01580: iron ABC transporter permease [K02011]
SD196_08690: putative 2-aminoethylphosphonate ABC transporter permease subunit [K02011]
SD196_13735: iron ABC transporter permease [K02011]
SD196_06805: ABC transporter ATP-binding protein [K02010; EC 7.2.2.7]
SD196_08685: putative 2-aminoethylphosphonate ABC transporter ATP-binding protein [K02010; EC 7.2.2.7]
SD196_13730: ABC transporter ATP-binding protein [K02010; EC 7.2.2.7]
SD196_01470: extracellular solute-binding protein [K11069]
SD196_03825: spermidine/putrescine ABC transporter substrate-binding protein [K11069]
SD196_14480: spermidine/putrescine ABC transporter substrate-binding protein [K11069]
SD196_23545: extracellular solute-binding protein [K11069]
SD196_25820: extracellular solute-binding protein [K11069]
SD196_01465: ABC transporter permease [K11070]
SD196_03835: ABC transporter permease [K11070]
SD196_14470: ABC transporter permease [K11070]
SD196_23550: ABC transporter permease [K11070]
SD196_25815: ABC transporter permease [K11070]
SD196_01460: ABC transporter permease [K11071]
SD196_03830: ABC transporter permease [K11071]
SD196_14475: ABC transporter permease [K11071]
SD196_23555: ABC transporter permease [K11071]
SD196_25810: ABC transporter permease [K11071]
SD196_01455: ABC transporter ATP-binding protein [K11072; EC 7.6.2.11]
SD196_03820: ABC transporter ATP-binding protein [K11072; EC 7.6.2.11]
SD196_14465: ABC transporter ATP-binding protein [K11072; EC 7.6.2.11]
SD196_23560: ABC transporter ATP-binding protein [K11072; EC 7.6.2.11]
SD196_25805: ABC transporter ATP-binding protein [K11072; EC 7.6.2.11]
SD196_09555: polyamine ABC transporter substrate-binding protein [K11073]
SD196_12415: polyamine ABC transporter substrate-binding protein [K11073]
SD196_13535: polyamine ABC transporter substrate-binding protein [K11073]
SD196_16880: extracellular solute-binding protein [K11073]
SD196_17130: polyamine ABC transporter substrate-binding protein [K11073]
SD196_20015: extracellular solute-binding protein [K11073]
SD196_20065: polyamine ABC transporter substrate-binding protein [K11073]
SD196_23970: polyamine ABC transporter substrate-binding protein [K11073]
SD196_25925: polyamine ABC transporter substrate-binding protein [K11073]
SD196_25930: polyamine ABC transporter substrate-binding protein [K11073]
SD196_25955: polyamine ABC transporter substrate-binding protein [K11073]
SD196_27240: polyamine ABC transporter substrate-binding protein [K11073]
SD196_25910: ABC transporter permease subunit [K11074]
SD196_25915: ABC transporter permease subunit [K11075]
potA (SD196_25920): (GenBank) polyamine ABC transporter ATP-binding protein [K11076; EC 7.6.2.16]
SD196_00185: choline ABC transporter substrate-binding protein [K02002]
SD196_08200: glycine betaine ABC transporter substrate-binding protein [K02002]
SD196_16940: ABC transporter substrate-binding protein [K02002]
SD196_25140: ABC transporter substrate-binding protein [K02002]
SD196_27270: choline ABC transporter substrate-binding protein [K02002]
SD196_27275: choline ABC transporter substrate-binding protein [K02002]
choX (SD196_27380): (GenBank) choline ABC transporter substrate-binding protein [K02002]
SD196_25135: proline/glycine betaine ABC transporter permease [K02001]
choW (SD196_27265): (GenBank) choline ABC transporter permease subunit [K02001]
SD196_25130: glycine betaine/L-proline ABC transporter ATP-binding protein [K02000; EC 7.6.2.9]
choV (SD196_27260): (GenBank) choline ABC transporter ATP-binding protein [K02000; EC 7.6.2.9]
SD196_19505: ABC transporter ATP-binding protein [K10112; EC 7.5.2.-]
SD196_05225: ABC transporter substrate-binding protein [K07323]
mlaD (SD196_05220): (GenBank) outer membrane lipid asymmetry maintenance protein MlaD [K02067]
SD196_07565: MlaD family protein [K02067]
mlaE (SD196_05215): (GenBank) lipid asymmetry maintenance ABC transporter permease subunit MlaE [K02066]
SD196_07575: MlaE family lipid ABC transporter permease subunit [K02066]
SD196_05230: STAS domain-containing protein [K07122]
SD196_05210: ATP-binding cassette domain-containing protein [K02065]
SD196_07570: ATP-binding cassette domain-containing protein [K02065]
SD196_19520: ABC transporter substrate-binding protein [K17315]
SD196_19515: sugar ABC transporter permease [K17316]
SD196_19510: carbohydrate ABC transporter permease [K17317]
SD196_15810: phosphate ABC transporter substrate-binding/OmpA family protein [K02040]
pstS (SD196_26650): (GenBank) phosphate ABC transporter substrate-binding protein PstS [K02040]
SD196_26645: ABC transporter permease subunit [K02037]
pstA (SD196_26640): (GenBank) phosphate ABC transporter permease PstA [K02038]
pstB (SD196_26635): (GenBank) phosphate ABC transporter ATP-binding protein PstB [K02036; EC 7.3.2.1]
SD196_07230: putative selenate ABC transporter substrate-binding protein [K02044]
phnE (SD196_07215): (GenBank) phosphonate ABC transporter, permease protein PhnE [K02042]
SD196_07220: ABC transporter permease [K02042]
SD196_07225: phosphonate ABC transporter ATP-binding protein [K02041; EC 7.3.2.2]
SD196_06960: ABC transporter permease [K10015]
SD196_06965: ABC transporter permease [K10016]
SD196_06955: ATP-binding cassette domain-containing protein [K10017; EC 7.4.2.1]
SD196_06970: ABC transporter substrate-binding protein [K10014]
SD196_04175: glutamate/aspartate ABC transporter substrate-binding protein [K10001]
SD196_04165: ABC transporter permease subunit [K10002]
SD196_04170: amino acid ABC transporter permease [K10003]
SD196_04160: amino acid ABC transporter ATP-binding protein [K10004; EC 7.4.2.1]
SD196_13140: transporter substrate-binding domain-containing protein [K10018]
SD196_13150: ABC transporter permease subunit [K10019]
SD196_13145: ABC transporter permease subunit [K10020]
SD196_13155: ATP-binding cassette domain-containing protein [K10021; EC 7.4.2.1]
SD196_21555: amino acid ABC transporter substrate-binding protein [K09969]
SD196_21550: amino acid ABC transporter permease [K09970]
SD196_21545: amino acid ABC transporter permease [K09971]
SD196_21540: amino acid ABC transporter ATP-binding protein [K09972; EC 7.4.2.1]
tcyJ (SD196_07515): (GenBank) cystine ABC transporter substrate-binding protein [K02424]
tcyL (SD196_07510): (GenBank) cystine ABC transporter permease [K10009]
tcyN (SD196_07505): (GenBank) L-cystine ABC transporter ATP-binding protein TcyN [K10010; EC 7.4.2.1]
SD196_08540: ABC transporter substrate-binding protein [K10022]
SD196_21600: ABC transporter substrate-binding protein [K10022]
SD196_08550: ABC transporter permease [K10023]
SD196_08545: ABC transporter permease [K10024]
aotP (SD196_08560): (GenBank) arginine/ornithine transport ATP-binding protein AotP [K10025; EC 7.4.2.1]
SD196_25370: ABC transporter substrate-binding protein [K23055]
SD196_25375: ABC transporter permease [K23056]
SD196_25380: ABC transporter permease [K23057]
SD196_25365: ABC transporter ATP-binding protein [K23058; EC 7.4.2.1]
SD196_03945: transporter substrate-binding domain-containing protein [K23061]
SD196_03935: amino acid ABC transporter permease [K23062]
SD196_03930: amino acid ABC transporter permease [K23063]
SD196_03925: amino acid ABC transporter ATP-binding protein [K23064; EC 7.4.2.1]
SD196_07200: branched-chain amino acid ABC transporter substrate-binding protein [K01999]
SD196_24230: branched-chain amino acid ABC transporter substrate-binding protein [K01999]
livH (SD196_07195): (GenBank) high-affinity branched-chain amino acid ABC transporter permease LivH [K01997]
SD196_24225: branched-chain amino acid ABC transporter permease LivH [K01997]
SD196_07190: high-affinity branched-chain amino acid ABC transporter permease LivM [K01998]
livM (SD196_24220): (GenBank) high-affinity branched-chain amino acid ABC transporter permease LivM [K01998]
livG (SD196_07185): (GenBank) high-affinity branched-chain amino acid ABC transporter ATP-binding protein LivG [K01995]
SD196_24215: ATP-binding cassette domain-containing protein [K01995]
SD196_07180: ATP-binding cassette domain-containing protein [K01996]
SD196_24210: ABC transporter ATP-binding protein [K01996]
SD196_00850: MetQ/NlpA family ABC transporter substrate-binding protein [K02073]
SD196_16710: MetQ/NlpA family ABC transporter substrate-binding protein [K02073]
SD196_16730: MetQ/NlpA family ABC transporter substrate-binding protein [K02073]
SD196_23675: MetQ/NlpA family ABC transporter substrate-binding protein [K02073]
SD196_00855: methionine ABC transporter permease [K02072]
SD196_16705: methionine ABC transporter permease [K02072]
SD196_16740: methionine ABC transporter permease [K02072]
SD196_00860: methionine ABC transporter ATP-binding protein [K02071]
SD196_16735: ATP-binding cassette domain-containing protein [K02071]
urtA (SD196_24045): (GenBank) urea ABC transporter substrate-binding protein [K11959]
urtB (SD196_24050): (GenBank) urea ABC transporter permease subunit UrtB [K11960]
urtC (SD196_24055): (GenBank) urea ABC transporter permease subunit UrtC [K11961]
urtD (SD196_24060): (GenBank) urea ABC transporter ATP-binding protein UrtD [K11962]
urtE (SD196_24065): (GenBank) urea ABC transporter ATP-binding subunit UrtE [K11963]
SD196_04985: ABC transporter substrate-binding protein [K12368]
SD196_04990: ABC transporter substrate-binding protein [K12368]
SD196_05005: ABC transporter substrate-binding protein [K12368]
SD196_05010: ABC transporter substrate-binding protein [K12368]
SD196_26445: ABC transporter substrate-binding protein [K12368]
SD196_04980: ABC transporter permease subunit [K12369]
SD196_04975: ABC transporter permease subunit [K12370]
SD196_04970: ATP-binding cassette domain-containing protein [K12371]
SD196_04965: peptide ABC transporter ATP-binding protein [K12372]
SD196_10955: extracellular solute-binding protein [K13893]
SD196_10960: extracellular solute-binding protein [K13893]
SD196_10950: microcin C ABC transporter permease YejB [K13894]
SD196_10945: ABC transporter permease [K13895]
SD196_10940: ABC transporter ATP-binding protein [K13896]
SD196_11720: ABC transporter substrate-binding protein [K23227]
fhuB (SD196_11715): (GenBank) Fe(3+)-hydroxamate ABC transporter permease FhuB [K23228]
SD196_11760: ATP-binding cassette domain-containing protein [K10829; EC 7.2.2.16]
SD196_03450: cobalamin-binding protein [K06858]
znuA (SD196_00885): (GenBank) zinc ABC transporter substrate-binding protein ZnuA [K09815]
znuB (SD196_00870): (GenBank) zinc ABC transporter permease subunit ZnuB [K09816]
znuC (SD196_00875): (GenBank) zinc ABC transporter ATP-binding protein ZnuC [K09817; EC 7.2.2.20]
SD196_00450: ABC transporter permease [K09690]
SD196_25435: ABC transporter permease [K09690]
SD196_00455: ABC transporter ATP-binding protein [K09691; EC 7.5.2.14]
SD196_25440: ABC transporter ATP-binding protein [K09691; EC 7.5.2.14]
SD196_18675: lipoprotein-releasing ABC transporter permease subunit [K09808]
SD196_18685: lipoprotein-releasing ABC transporter permease subunit [K09808]
lolD (SD196_18680): (GenBank) lipoprotein-releasing ABC transporter ATP-binding protein LolD [K09810; EC 7.6.2.-]
ccmD (SD196_09060): (GenBank) heme exporter protein CcmD [K02196]
SD196_09055: heme ABC transporter permease [K02195]
ccmB (SD196_09050): (GenBank) heme exporter protein CcmB [K02194]
ccmA (SD196_09045): (GenBank) cytochrome c biogenesis heme-transporting ATPase CcmA [K02193; EC 7.6.2.5]
lptF (SD196_21410): (GenBank) LPS export ABC transporter permease LptF [K07091]
lptG (SD196_21405): (GenBank) LPS export ABC transporter permease LptG [K11720]
lptB (SD196_05185): (GenBank) LPS export ABC transporter ATP-binding protein [K06861; EC 7.5.2.5]
ftsX (SD196_01800): (GenBank) permease-like cell division protein FtsX [K09811]
ftsE (SD196_01795): (GenBank) cell division ATP-binding protein FtsE [K09812]
msbA (SD196_24655): (GenBank) lipid A export permease/ATP-binding protein MsbA [K11085; EC 7.5.2.6]
SD196_11140: peptidase domain-containing ABC transporter [K13409]
SD196_19470: ABC transporter ATP-binding protein [K18893]
SD196_04610: type I secretion system permease/ATPase [K12541]
SD196_06320: type I secretion system permease/ATPase [K12541]
SD196_19935: type I secretion system permease/ATPase [K12541]
SD196_18075: type I secretion system permease/ATPase [K12536]
SD196_11730: cyclic peptide export ABC transporter [K06160]
SD196_05030: ABC transporter ATP-binding protein/permease [K02471]
